Model Exported from COBRA Toolbox (emilpaulitz/PCM): Plastoquinone biosynthesis
Organism: an organism or community that the file does not name
5 reactions and 6 genes.

- alpha-Ketoglutarate, 2-Oxoglutarate + H+, proton + L-Tyrosine <-> Glutamate + 3-(4-Hydroxyphenyl)pyruvate in the chloroplast. L-tyrosine:2-oxoglutarate aminotransferase (EC 2.6.1.1, 2.6.1.9), encoded by LOC112289009 or lcl_NC_037253.1_prot_XP_024389638.1_1410.
- O2, oxygen + 3-(4-Hydroxyphenyl)pyruvate -> CO2, carbon dioxide + Homogentisate in the chloroplast. 4-hydroxyphenylpyruvate:oxygen oxidoreductase (hydroxylating,decarboxylating); 1.13.11.27, encoded by AT1G06570.
- all-trans-Nonaprenyl diphosphate + Homogentisate <-> CO2, carbon dioxide + Diphosphate, Pyrophosphate + 3 H+, proton + 2-Methyl-6-solanyl-1,4-benzoquinol in the chloroplast. all-trans-nonaprenyl-diphosphate:homogentisate nonaprenyltransferase (decarboxylating); 2.5.1.117, no gene assigned.
- 3 H+, proton + 5 [PR0101] Isopentenyl_diphosphate + Geranylgeranyl_diphosphate -> 5 Diphosphate, Pyrophosphate + all-trans-Nonaprenyl diphosphate in the chloroplast. geranylgeranyl-diphosphate:isopentenyl-diphosphate transtransferase (adding 5 isopentenyl units; 2.5.1.85, no gene assigned.
- S-Adenosylmethionine + 2-Methyl-6-solanyl-1,4-benzoquinol -> Adenosylhomocysteine + H+, proton + Plastoquinol-9 in the chloroplast. S-adenosyl-L-methionine:2-methyl-6-solanyl-1,4-benzoquinol C3-methyltransferase (EC 2.1.1.295), encoded by LOC112280584 or LOC112281506 or lcl_NC_037256.1_prot_XP_024373873.1_1046.

Genes: LOC112289009, lcl_NC_037253.1_prot_XP_024389638.1_1410, LOC112280584, LOC112281506, lcl_NC_037256.1_prot_XP_024373873.1_1046, AT1G06570